HOT1A3_annotate_genome_nogap_model_SEED_model (wosnat/HOT1A3-model): Primary bile acid biosynthesis
Organism: an organism or community that the file does not name
7 reactions and 6 genes.
The model file names no subsystems; reactions are grouped by the subsystem or pathway that their identifiers have in BiGG, VMH, KEGG or MetaCyc, so a group may be only a fragment of its pathway.

- H2O + Taurochenodeoxycholate ⇌ Taurine + Chenodiol in the cytosol_0. chenodeoxycholoyltaurine amidohydrolase (EC 3.5.1.24, 3.5.1.74), encoded by ACZ81_RS15335 or ACZ81_RS18315.
- H2O + Taurocholate ⇌ Taurine + Cholate in the cytosol_0. Taurocholate amidohydrolase (EC 3.5.1.24), encoded by ACZ81_RS15335 or ACZ81_RS18315.
- H2O + Glycocholate ⇌ Glycine + Cholate in the cytosol_0. Glycocholate amidohydrolase (EC 3.5.1.24), encoded by ACZ81_RS15335 or ACZ81_RS18315.
- H2O + Glycochenodeoxycholate ⇌ Glycine + Chenodiol in the cytosol_0. Glycochenodeoxycholate amidohydrolase (EC 3.5.1.24), encoded by ACZ81_RS18315 or ACZ81_RS15335.
- H2O + Choloyl-CoA → CoA + 2 H+ + Cholate in the cytosol_0. choloyl-CoA hydrolase (EC 3.1.2.27), encoded by ACZ81_RS09960.
- NAD + 3alpha,7alpha,12alpha,24-Tetrahydroxy-5beta-cholestanoyl-CoA ⇌ NADH + H+ + 3alpha,7alpha,12alpha-Trihydroxy-5beta-24-oxocholestanoyl-CoA in the cytosol_0. 3alpha 7alpha 12alpha 24 tetrahydroxy 5beta cholestanoyl CoA NAD plus oxidoreductase (EC 1.1.1.35), encoded by ACZ81_RS02650 or ACZ81_RS06160 or ACZ81_RS08650.
- NAD + 3alpha,7alpha,24-Trihydroxy-5beta-cholestanoyl-CoA ⇌ NADH + H+ + 3alpha,7alpha-Dihydroxy-5beta-24-oxocholestanoyl-CoA in the cytosol_0. 3alpha 7alpha 24 trihydroxy 5beta cholestanoyl CoA NAD plus oxidoreductase (EC 1.1.1.35), encoded by ACZ81_RS02650 or ACZ81_RS06160 or ACZ81_RS08650.

Genes: ACZ81_RS15335, ACZ81_RS18315, ACZ81_RS09960, ACZ81_RS02650, ACZ81_RS06160, ACZ81_RS08650